C_acetobutylicum (DriesClose/Validation-PaRMMoSaHN): UMP biosynthesis I
Organism: an organism or community that the file does not name
8 reactions and 6 genes.

reaction | equation | compartment | EC | gene rule | PMID
rxn00414_c0: hydrogen-carbonate:L-glutamine amido-ligase (ADP-forming, carbamate-phosphorylating) | H2O + 2 ATP + L-Glutamine + H2CO3 -> Phosphate + 2 H+ + 2 ADP + L-Glutamate + Carbamoylphosphate | cytosol | 6.3.5.5, 2.7.2.9 | BCPNCO_13450 and BCPNCO_13455 | -
rxn01018_c0: Carbamoyl-phosphate:L-aspartate carbamoyltransferase | Carbamoylphosphate + L-Aspartate <-> Phosphate + H+ + N-Carbamoyl-L-aspartate | cytosol | 2.1.3.2 | BCPNCO_13505 | -
rxn01465_c0: (S)-Dihydroorotate amidohydrolase | H2O + S-Dihydroorotate <-> H+ + N-Carbamoyl-L-aspartate | cytosol | 3.5.2.3 | BCPNCO_02835 | -
rxn07456_c0: rxn07456 | NH3 + 2 ATP + H2CO3 -> Phosphate + 2 H+ + 2 ADP + Carbamoylphosphate | cytosol | 6.3.5.5, 2.7.2.9 | BCPNCO_13450 and BCPNCO_13455 | -
rxn08335_c0: (S)-dihydroorotate:quinone oxidoreductase | S-Dihydroorotate + Ubiquinone-8 -> Orotate + Ubiquinol-8 | cytosol | 1.3.98.1, 1.3.3.1 | - | -
rxn01362_c0: Orotidine-5'-phosphate:diphosphate phospho-alpha-D-ribosyl-transferase | PRPP + Orotate -> PPi + H+ + Orotidylic acid | cytosol | 2.4.2.10 | BCPNCO_00175 | -
rxn00710_c0: orotidine-5'-phosphate carboxy-lyase (UMP-forming) | H+ + Orotidylic acid -> CO2 + UMP | cytosol | 4.1.1.23 | BCPNCO_13495 | -
rxn11759_c0: 5-fluorouridine monophosphate:diphosphate phospho-alpha-D-ribosyl-transferase | PRPP + 5-FU -> PPi + 5-Fluorouridine monophosphate | cytosol | 2.4.2.10 | BCPNCO_00175 | -